Salmonella_SEED_model (Waschina/gapseqEval): Polycyclic aromatic hydrocarbon degradation
Organism: an organism or community that the file does not name
3 reactions and 2 genes.
The model file names no subsystems; reactions are grouped by the subsystem or pathway that their identifiers have in BiGG, VMH, KEGG or MetaCyc, so a group may be only a fragment of its pathway.

reaction | equation | compartment | EC | gene rule | PMID
rxn03921 | H2O + NAD + 1-Hydroxy-2-naphthaldehyde ⇌ NADH + 2 H+ + 1-Hydroxy-2-naphthoate | cytosol_0 | 1.2.1.- | 6666666.524383.peg.3522 | -
benzene 1 4 dicarboxylate NADH oxygen oxidoreductase 1 2 hydroxylating | NADH + O2 + H+ + Terephthalate ⇌ NAD + Terephthalate-1,2-cis-dihydrodiol | cytosol_0 | 1.14.12.15 | 6666666.524383.peg.2639 | -
2 formylbenzoate NAD plus oxidoreductase | H2O + NAD + o-Formylbenzoic acid ⇌ NADH + 2 H+ + Phthalate | cytosol_0 | 1.2.1.78 | 6666666.524383.peg.3522 | -